# Metabolic pathways - Serpentinimonas maccroryi (part 2 of 7)
KEGG pathway cbab01100
Organism: Serpentinimonas maccroryi (Prokaryotes > Bacteria > Betaproteobacteria > Serpentinimonas)
Projected from a reference pathway through KEGG orthologs, so not all of it need apply to this organism.

De novo purine biosynthesis, PRPP + glutamine => IMP (module M00048, complete in this genome):
(5) 2-(Formamido)-N1-(5'-phosphoribosyl)acetamidine <=> Aminoimidazole ribotide. ATP + 2-(Formamido)-N1-(5'-phosphoribosyl)acetamidine <=> ADP + Orthophosphate + Aminoimidazole ribotide (R04208, EC 6.3.3.1). Catalysed by phosphoribosylformylglycinamidine cyclo-ligase: purM (SMCB_1699).
(6) Aminoimidazole ribotide <=> 5-Carboxyamino-1-(5-phospho-D-ribosyl)imidazole. ATP + Aminoimidazole ribotide + HCO3- <=> ADP + Orthophosphate + 5-Carboxyamino-1-(5-phospho-D-ribosyl)imidazole (R07404, EC 6.3.4.18). Catalysed by 5-(carboxyamino)imidazole ribonucleotide synthase: SMCB_2246.
(7) 5-Carboxyamino-1-(5-phospho-D-ribosyl)imidazole <=> 1-(5-Phospho-D-ribosyl)-5-amino-4-imidazolecarboxylate (R07405, EC 5.4.99.18). Catalysed by 5-(carboxyamino)imidazole ribonucleotide mutase: purE (SMCB_2247).
(8) 1-(5-Phospho-D-ribosyl)-5-amino-4-imidazolecarboxylate <=> 1-(5'-Phosphoribosyl)-5-amino-4-(N-succinocarboxamide)-imidazole. ATP + 1-(5-Phospho-D-ribosyl)-5-amino-4-imidazolecarboxylate + L-Aspartate <=> ADP + Orthophosphate + 1-(5'-Phosphoribosyl)-5-amino-4-(N-succinocarboxamide)-imidazole (R04591, EC 6.3.2.6). Catalysed by phosphoribosylaminoimidazole-succinocarboxamide synthase: purC (SMCB_2252).
(9) 1-(5'-Phosphoribosyl)-5-amino-4-(N-succinocarboxamide)-imidazole <=> 1-(5'-Phosphoribosyl)-5-amino-4-imidazolecarboxamide. 1-(5'-Phosphoribosyl)-5-amino-4-(N-succinocarboxamide)-imidazole <=> Fumarate + 1-(5'-Phosphoribosyl)-5-amino-4-imidazolecarboxamide (R04559, EC 4.3.2.2). Catalysed by adenylosuccinate lyase: purB (SMCB_2004).
(10) 1-(5'-Phosphoribosyl)-5-amino-4-imidazolecarboxamide <=> 1-(5'-Phosphoribosyl)-5-formamido-4-imidazolecarboxamide. 10-Formyltetrahydrofolate + 1-(5'-Phosphoribosyl)-5-amino-4-imidazolecarboxamide <=> Tetrahydrofolate + 1-(5'-Phosphoribosyl)-5-formamido-4-imidazolecarboxamide (R04560, EC 2.1.2.3). Catalysed by phosphoribosylaminoimidazolecarboxamide formyltransferase / IMP cyclohydrolase: purH (SMCB_0965).
(11) 1-(5'-Phosphoribosyl)-5-formamido-4-imidazolecarboxamide <=> IMP. IMP + H2O <=> 1-(5'-Phosphoribosyl)-5-formamido-4-imidazolecarboxamide (R01127, EC 3.5.4.10). Catalysed by phosphoribosylaminoimidazolecarboxamide formyltransferase / IMP cyclohydrolase: purH.

Heme biosynthesis, plants and bacteria, glutamate => heme (module M00121, complete in this genome):
(1) L-Glutamate <=> L-Glutamyl-tRNA(Glu). tRNA(Glu) + L-Glutamate + ATP <=> L-Glutamyl-tRNA(Glu) + Diphosphate + AMP (R05578, EC 6.1.1.17). Catalysed by glutamyl-tRNA synthetase: gltX (SMCB_0527).
(2) L-Glutamyl-tRNA(Glu) <=> (S)-4-Amino-5-oxopentanoate. L-Glutamyl-tRNA(Glu) + NADPH + H+ <=> (S)-4-Amino-5-oxopentanoate + tRNA(Glu) + NADP+ (R04109, EC 1.2.1.70). Catalysed by glutamyl-tRNA reductase: hemA (SMCB_0360).
(3) (S)-4-Amino-5-oxopentanoate <=> 5-Aminolevulinate. 5-Aminolevulinate <=> (S)-4-Amino-5-oxopentanoate (R02272, EC 5.4.3.8). Catalysed by glutamate-1-semialdehyde 2,1-aminomutase: hemL (SMCB_1579).
(4) 5-Aminolevulinate <=> Porphobilinogen. 2 5-Aminolevulinate <=> Porphobilinogen + 2 H2O (R00036, EC 4.2.1.24). Catalysed by porphobilinogen synthase: hemB (SMCB_2169).
(5) Porphobilinogen <=> Hydroxymethylbilane. 4 Porphobilinogen + H2O <=> Hydroxymethylbilane + 4 Ammonia (R00084, EC 2.5.1.61). Catalysed by hydroxymethylbilane synthase: hemC (SMCB_0172).
(6) Hydroxymethylbilane <=> Uroporphyrinogen III. Hydroxymethylbilane <=> Uroporphyrinogen III + H2O (R03165, EC 4.2.1.75). Catalysed by uroporphyrinogen-III synthase: SMCB_0173.
(7) Uroporphyrinogen III <=> Coproporphyrinogen III. Uroporphyrinogen III <=> Coproporphyrinogen III + 4 CO2 (R03197, EC 4.1.1.37). Catalysed by uroporphyrinogen decarboxylase: hemE (SMCB_1973).
(8) Coproporphyrinogen III <=> Protoporphyrinogen IX. Coproporphyrinogen III + Oxygen <=> Protoporphyrinogen IX + 2 CO2 + 2 H2O (R03220, EC 1.3.3.3). Catalysed by coproporphyrinogen III oxidase: hemF (SMCB_0580). Alternatively: Coproporphyrinogen III + 2 S-Adenosyl-L-methionine <=> Protoporphyrinogen IX + 2 CO2 + 2 L-Methionine + 2 5'-Deoxyadenosine (R06895, EC 1.3.98.3). Catalysed by oxygen-independent coproporphyrinogen III oxidase: SMCB_1211.
(9) Protoporphyrinogen IX <=> Protoporphyrin. Protoporphyrinogen IX + 3 Acceptor <=> Protoporphyrin + 3 Reduced acceptor (R12605, EC 1.3.99.-). Catalysed by protoporphyrinogen IX oxidase: SMCB_2151.
(10) Protoporphyrin <=> Heme. Protoporphyrin + Fe2+ <=> Heme + 2 H+ (R00310, EC 4.98.1.1). Catalysed by protoporphyrin/coproporphyrin ferrochelatase: SMCB_0957.

Glycolysis (Embden-Meyerhof pathway), glucose => pyruvate (module M00001, complete in this genome):
(1) alpha-D-Glucose <=> alpha-D-Glucose 6-phosphate. ATP + alpha-D-Glucose <=> ADP + alpha-D-Glucose 6-phosphate (R01786, EC 2.7.1.2). Catalysed by glucokinase: SMCB_1024.
(2) alpha-D-Glucose 6-phosphate <=> D-Fructose 6-phosphate (R13199, EC 5.3.1.9). Catalysed by glucose-6-phosphate isomerase: SMCB_1043.
(3) D-Fructose 6-phosphate <=> D-Fructose 1,6-bisphosphate. ATP + D-Fructose 6-phosphate <=> ADP + D-Fructose 1,6-bisphosphate (R00756, EC 2.7.1.11). Catalysed by ATP-dependent phosphofructokinase / diphosphate-dependent phosphofructokinase: SMCB_2271.
(4) D-Fructose 1,6-bisphosphate <=> Glycerone phosphate + D-Glyceraldehyde 3-phosphate. Reaction R01068 (fbaA-2), as in step 5 of module M00165.
(5) Glycerone phosphate <=> D-Glyceraldehyde 3-phosphate. Reaction R01015 (tpiA), as in step 4 of module M00165.
(6) D-Glyceraldehyde 3-phosphate <=> 3-Phospho-D-glyceroyl phosphate. Reaction R01061 (SMCB_2342), as in step 3 of module M00165.
(7) 3-Phospho-D-glyceroyl phosphate <=> 3-Phospho-D-glycerate. Reaction R01512 (pgk), as in step 2 of module M00165.
(8) 3-Phospho-D-glycerate <=> 2-Phospho-D-glycerate. 2-Phospho-D-glycerate <=> 3-Phospho-D-glycerate (R01518, EC 5.4.2.11). Catalysed by 2,3-bisphosphoglycerate-dependent phosphoglycerate mutase: gpmA (SMCB_1231); 2,3-bisphosphoglycerate-dependent phosphoglycerate mutase: SMCB_1725.
(9) 2-Phospho-D-glycerate <=> Phosphoenolpyruvate. 2-Phospho-D-glycerate <=> Phosphoenolpyruvate + H2O (R00658, EC 4.2.1.11). Catalysed by enolase 1/2/3: eno (SMCB_1436).
(10) Phosphoenolpyruvate <=> Pyruvate. ATP + Pyruvate <=> ADP + Phosphoenolpyruvate (R00200, EC 2.7.1.40). Catalysed by pyruvate kinase: pyk (SMCB_2335).

Lysine biosynthesis, succinyl-DAP pathway, aspartate => lysine (module M00016, complete in this genome):
(1) L-Aspartate <=> 4-Phospho-L-aspartate. ATP + L-Aspartate <=> ADP + 4-Phospho-L-aspartate (R00480, EC 2.7.2.4). Catalysed by aspartate kinase: lysC (SMCB_1170).
(2) 4-Phospho-L-aspartate <=> L-Aspartate 4-semialdehyde. L-Aspartate 4-semialdehyde + Orthophosphate + NADP+ <=> 4-Phospho-L-aspartate + NADPH + H+ (R02291, EC 1.2.1.11). Catalysed by aspartate-semialdehyde dehydrogenase: SMCB_1663.
(3) L-Aspartate 4-semialdehyde <=> (2S,4S)-4-Hydroxy-2,3,4,5-tetrahydrodipicolinate. L-Aspartate 4-semialdehyde + Pyruvate <=> (2S,4S)-4-Hydroxy-2,3,4,5-tetrahydrodipicolinate + H2O (R10147, EC 4.3.3.7). Catalysed by 4-hydroxy-tetrahydrodipicolinate synthase: dapA (SMCB_1151).
(4) (2S,4S)-4-Hydroxy-2,3,4,5-tetrahydrodipicolinate <=> 2,3,4,5-Tetrahydrodipicolinate. 2,3,4,5-Tetrahydrodipicolinate + NAD+ + H2O <=> (2S,4S)-4-Hydroxy-2,3,4,5-tetrahydrodipicolinate + NADH + H+ (R04198, EC 1.17.1.8). Catalysed by 4-hydroxy-tetrahydrodipicolinate reductase: dapB (SMCB_2299). Alternatively: 2,3,4,5-Tetrahydrodipicolinate + NADP+ + H2O <=> (2S,4S)-4-Hydroxy-2,3,4,5-tetrahydrodipicolinate + NADPH + H+ (R04199, EC 1.17.1.8). Catalysed by 4-hydroxy-tetrahydrodipicolinate reductase: dapB.
(5) 2,3,4,5-Tetrahydrodipicolinate <=> N-Succinyl-2-L-amino-6-oxoheptanedioate. Succinyl-CoA + 2,3,4,5-Tetrahydrodipicolinate + H2O <=> CoA + N-Succinyl-2-L-amino-6-oxoheptanedioate (R04365, EC 2.3.1.117). Catalysed by 2,3,4,5-tetrahydropyridine-2,6-dicarboxylate N-succinyltransferase: dapD (SMCB_1426).
(6) N-Succinyl-2-L-amino-6-oxoheptanedioate <=> N-Succinyl-LL-2,6-diaminoheptanedioate. N-Succinyl-LL-2,6-diaminoheptanedioate + 2-Oxoglutarate <=> N-Succinyl-2-L-amino-6-oxoheptanedioate + L-Glutamate (R04475, EC 2.6.1.17). Catalysed by acetylornithine/N-succinyldiaminopimelate aminotransferase: SMCB_1512.
(7) N-Succinyl-LL-2,6-diaminoheptanedioate <=> LL-2,6-Diaminoheptanedioate. N-Succinyl-LL-2,6-diaminoheptanedioate + H2O <=> Succinate + LL-2,6-Diaminoheptanedioate (R02734, EC 3.5.1.18). Catalysed by succinyl-diaminopimelate desuccinylase: dapE (SMCB_1428).
(8) LL-2,6-Diaminoheptanedioate <=> meso-2,6-Diaminoheptanedioate (R02735, EC 5.1.1.7). Catalysed by diaminopimelate epimerase: SMCB_2040.
(9) meso-2,6-Diaminoheptanedioate <=> L-Lysine. meso-2,6-Diaminoheptanedioate <=> L-Lysine + CO2 (R00451, EC 4.1.1.20). Catalysed by diaminopimelate decarboxylase: SMCB_1890.

Cobalamin biosynthesis, cobyrinate a,c-diamide => cobalamin (module M00122, complete in this genome):
(1) Cob(II)yrinate a,c diamide <=> Adenosyl cobyrinate a,c diamide. 2 ATP + 2 Cob(II)yrinate a,c diamide + [Reduced NADPH---hemoprotein reductase] <=> 2 Triphosphate + 2 Adenosyl cobyrinate a,c diamide + [Oxidized NADPH---hemoprotein reductase] (R12184, EC 2.5.1.17). Catalysed by cob(I)alamin adenosyltransferase: SMCB_2193; cob(I)alamin adenosyltransferase: SMCB_0327.
(2) Adenosyl cobyrinate a,c diamide <=> Adenosyl cobyrinate hexaamide. Adenosyl cobyrinate a,c diamide + 4 L-Glutamine + 4 ATP + 4 H2O <=> Adenosyl cobyrinate hexaamide + 4 L-Glutamate + 4 Orthophosphate + 4 ADP (R05225, EC 6.3.5.10). Catalysed by adenosylcobyric acid synthase: SMCB_0331.
(3) Adenosyl cobyrinate hexaamide <=> Adenosyl cobinamide. ATP + Adenosyl cobyrinate hexaamide + (R)-1-Aminopropan-2-ol <=> ADP + Orthophosphate + Adenosyl cobinamide (R07302, EC 6.3.1.10). Catalysed by adenosylcobinamide-phosphate synthase: SMCB_0270, SMCB_0329.
(4) Adenosyl cobinamide <=> Adenosyl cobinamide phosphate. Adenosyl cobinamide + ATP <=> Adenosyl cobinamide phosphate + ADP (R05221, EC 2.7.1.156). Catalysed by adenosylcobinamide kinase / adenosylcobinamide-phosphate guanylyltransferase: SMCB_0323. Alternatively: Adenosyl cobinamide + GTP <=> Adenosyl cobinamide phosphate + GDP (R06558, EC 2.7.1.156). Catalysed by adenosylcobinamide kinase / adenosylcobinamide-phosphate guanylyltransferase: SMCB_0323.
- Alternative to steps 3-4: Adenosyl cobyrinate hexaamide <=> Adenosyl cobinamide phosphate. Adenosyl cobyrinate hexaamide + D-1-Aminopropan-2-ol O-phosphate + ATP <=> Adenosyl cobinamide phosphate + ADP + Orthophosphate (R06529, EC 6.3.1.10). Catalysed by adenosylcobinamide-phosphate synthase: SMCB_0270, SMCB_0329.
(5) Adenosyl cobinamide phosphate <=> Adenosine-GDP-cobinamide. Adenosyl cobinamide phosphate + GTP <=> Adenosine-GDP-cobinamide + Diphosphate (R05222, EC 2.7.7.62). Catalysed by adenosylcobinamide kinase / adenosylcobinamide-phosphate guanylyltransferase: SMCB_0323.
(6) New starting compound: Dimethylbenzimidazole <=> N1-(5-Phospho-alpha-D-ribosyl)-5,6-dimethylbenzimidazole. Nicotinate D-ribonucleotide + Dimethylbenzimidazole <=> Nicotinate + N1-(5-Phospho-alpha-D-ribosyl)-5,6-dimethylbenzimidazole + H+ (R04148, EC 2.4.2.21). Catalysed by nicotinate-nucleotide--dimethylbenzimidazole phosphoribosyltransferase: SMCB_0332.
(7) N1-(5-Phospho-alpha-D-ribosyl)-5,6-dimethylbenzimidazole <=> alpha-Ribazole. N1-(5-Phospho-alpha-D-ribosyl)-5,6-dimethylbenzimidazole + H2O <=> alpha-Ribazole + Orthophosphate (R04594, EC 3.1.3.73). Catalysed by alpha-ribazole phosphatase: SMCB_0334.
(8) Adenosine-GDP-cobinamide + alpha-Ribazole <=> Cobamide coenzyme. Cobamide coenzyme + GMP <=> Adenosine-GDP-cobinamide + alpha-Ribazole (R05223, EC 2.7.8.26). Catalysed by adenosylcobinamide-GDP ribazoletransferase: SMCB_0333.

Histidine biosynthesis, PRPP => histidine (module M00026, complete in this genome):
(1) 5-Phospho-alpha-D-ribose 1-diphosphate <=> 1-(5-Phospho-D-ribosyl)-ATP. 1-(5-Phospho-D-ribosyl)-ATP + Diphosphate <=> ATP + 5-Phospho-alpha-D-ribose 1-diphosphate (R01071, EC 2.4.2.17). Catalysed by ATP phosphoribosyltransferase: hisG (SMCB_1864); ATP phosphoribosyltransferase regulatory subunit: SMCB_1365.
(2) 1-(5-Phospho-D-ribosyl)-ATP <=> Phosphoribosyl-AMP. 1-(5-Phospho-D-ribosyl)-ATP + H2O <=> Phosphoribosyl-AMP + Diphosphate (R04035, EC 3.6.1.31). Catalysed by phosphoribosyl-ATP pyrophosphohydrolase: hisE (SMCB_1541).
(3) Phosphoribosyl-AMP <=> 5-(5-Phospho-D-ribosylaminoformimino)-1-(5-phosphoribosyl)-imidazole-4-carboxamide. Phosphoribosyl-AMP + H2O <=> 5-(5-Phospho-D-ribosylaminoformimino)-1-(5-phosphoribosyl)-imidazole-4-carboxamide (R04037, EC 3.5.4.19). Catalysed by phosphoribosyl-AMP cyclohydrolase: hisI (SMCB_1542).
(4) 5-(5-Phospho-D-ribosylaminoformimino)-1-(5-phosphoribosyl)-imidazole-4-carboxamide <=> N-(5'-Phospho-D-1'-ribulosylformimino)-5-amino-1-(5''-phospho-D-ribosyl)-4-imidazolecarboxamide (R04640, EC 5.3.1.16). Catalysed by phosphoribosylformimino-5-aminoimidazole carboxamide ribotide isomerase: hisA (SMCB_1849).
(5) N-(5'-Phospho-D-1'-ribulosylformimino)-5-amino-1-(5''-phospho-D-ribosyl)-4-imidazolecarboxamide <=> D-erythro-1-(Imidazol-4-yl)glycerol 3-phosphate. N-(5'-Phospho-D-1'-ribulosylformimino)-5-amino-1-(5''-phospho-D-ribosyl)-4-imidazolecarboxamide + L-Glutamine <=> D-erythro-1-(Imidazol-4-yl)glycerol 3-phosphate + 1-(5'-Phosphoribosyl)-5-amino-4-imidazolecarboxamide + L-Glutamate (R04558, EC 4.3.2.10). Catalysed by imidazole glycerol-phosphate synthase subunit HisF: hisF (SMCB_1848); imidazole glycerol-phosphate synthase subunit HisH: hisH (SMCB_1850).
(6) D-erythro-1-(Imidazol-4-yl)glycerol 3-phosphate <=> 3-(Imidazol-4-yl)-2-oxopropyl phosphate. D-erythro-1-(Imidazol-4-yl)glycerol 3-phosphate <=> 3-(Imidazol-4-yl)-2-oxopropyl phosphate + H2O (R03457, EC 4.2.1.19). Catalysed by imidazoleglycerol-phosphate dehydratase: hisB (SMCB_1851).
(7) 3-(Imidazol-4-yl)-2-oxopropyl phosphate <=> L-Histidinol phosphate. L-Histidinol phosphate + 2-Oxoglutarate <=> 3-(Imidazol-4-yl)-2-oxopropyl phosphate + L-Glutamate (R03243, EC 2.6.1.9). Catalysed by histidinol-phosphate aminotransferase: SMCB_0330, hisC (SMCB_1852).
(8) L-Histidinol phosphate <=> L-Histidinol. Reaction R03013. No gene is listed for this step.
(9) L-Histidinol <=> L-Histidinal. L-Histidinol + NAD+ <=> L-Histidinal + NADH + H+ (R03012, EC 1.1.1.23). Catalysed by histidinol dehydrogenase: hisD (SMCB_1863).
(10) L-Histidinal <=> L-Histidine. L-Histidinal + H2O + NAD+ <=> L-Histidine + NADH + H+ (R01163, EC 1.1.1.23). Catalysed by histidinol dehydrogenase: hisD.

Gluconeogenesis, oxaloacetate => fructose-6P (module M00003, complete in this genome):
(1) Oxaloacetate <=> Phosphoenolpyruvate. GTP + Oxaloacetate <=> GDP + Phosphoenolpyruvate + CO2 (R00431, EC 4.1.1.32). Catalysed by phosphoenolpyruvate carboxykinase (GTP): pckA (SMCB_2166). Alternatively: ITP + Oxaloacetate <=> IDP + Phosphoenolpyruvate + CO2 (R00726, EC 4.1.1.32). Catalysed by phosphoenolpyruvate carboxykinase (GTP): pckA.
(2) Phosphoenolpyruvate <=> 2-Phospho-D-glycerate. Reaction R00658 (eno), as in step 9 of module M00001.
(3) 2-Phospho-D-glycerate <=> 3-Phospho-D-glycerate. Reaction R01518 (gpmA, SMCB_1725), as in step 8 of module M00001.
(4) 3-Phospho-D-glycerate <=> 3-Phospho-D-glyceroyl phosphate. Reaction R01512 (pgk), as in step 2 of module M00165.
(5) 3-Phospho-D-glyceroyl phosphate <=> D-Glyceraldehyde 3-phosphate. Reaction R01061 (SMCB_2342), as in step 3 of module M00165.
(6) D-Glyceraldehyde 3-phosphate <=> Glycerone phosphate. Reaction R01015 (tpiA), as in step 4 of module M00165.
(7) Glycerone phosphate + D-Glyceraldehyde 3-phosphate <=> D-Fructose 1,6-bisphosphate. Reaction R01068 (fbaA-2), as in step 5 of module M00165.
(8) D-Fructose 1,6-bisphosphate <=> D-Fructose 6-phosphate. Reaction R00762 (SMCB_2338, fbp1), as in step 6 of module M00165.

Deoxyribonucleotide biosynthesis, ADP/GDP/CDP/UDP => dATP/dGTP/dCTP/dUTP (module M00053, complete in this genome):
(1) ADP <=> dADP. dADP + Thioredoxin disulfide + H2O <=> Thioredoxin + ADP (R02017, EC 1.17.4.1). Catalysed by ribonucleoside-diphosphate reductase alpha chain: SMCB_0085, nrdA (SMCB_1543); ribonucleoside-diphosphate reductase beta chain: nrdB (SMCB_1544).
(2) dADP <=> dATP. ATP + dADP <=> ADP + dATP (R01137, EC 2.7.4.6). Catalysed by nucleoside-diphosphate kinase: ndk (SMCB_1407).
(3) New starting compound: GDP <=> dGDP. dGDP + Thioredoxin disulfide + H2O <=> GDP + Thioredoxin (R02019, EC 1.17.4.1). Catalysed by ribonucleoside-diphosphate reductase alpha chain: SMCB_0085, nrdA; ribonucleoside-diphosphate reductase beta chain: nrdB.
(4) dGDP <=> dGTP. ATP + dGDP <=> ADP + dGTP (R01857, EC 2.7.4.6). Catalysed by nucleoside-diphosphate kinase: ndk.
(5) New starting compound: CDP <=> dCDP. dCDP + Thioredoxin disulfide + H2O <=> Thioredoxin + CDP (R02024, EC 1.17.4.1). Catalysed by ribonucleoside-diphosphate reductase alpha chain: SMCB_0085, nrdA; ribonucleoside-diphosphate reductase beta chain: nrdB.
(6) dCDP <=> dCTP. ATP + dCDP <=> ADP + dCTP (R02326, EC 2.7.4.6). Catalysed by nucleoside-diphosphate kinase: ndk.
(7) New starting compound: UDP <=> dUDP. dUDP + Thioredoxin disulfide + H2O <=> Thioredoxin + UDP (R02018, EC 1.17.4.1). Catalysed by ribonucleoside-diphosphate reductase alpha chain: SMCB_0085, nrdA; ribonucleoside-diphosphate reductase beta chain: nrdB.
(8) dUDP <=> dUTP. ATP + dUDP <=> ADP + dUTP (R02331, EC 2.7.4.6). Catalysed by nucleoside-diphosphate kinase: ndk.

PreQ1 biosynthesis, GTP => 7-Aminomethyl-7-deazaguanine (module M00988, complete in this genome):
(1) GTP <=> Formamidopyrimidine nucleoside triphosphate. Reaction R00428 (folE), as in step 1 of module M00126.
(2) Formamidopyrimidine nucleoside triphosphate <=> 2,5-Diaminopyrimidine nucleoside triphosphate. Reaction R05046 (folE), as in step 2 of module M00126.
(3) 2,5-Diaminopyrimidine nucleoside triphosphate <=> 2,5-Diamino-6-(5'-triphosphoryl-3',4'-trihydroxy-2'-oxopentyl)-amino-4-oxopyrimidine. Reaction R05048 (folE), as in step 3 of module M00126.
(4) 2,5-Diamino-6-(5'-triphosphoryl-3',4'-trihydroxy-2'-oxopentyl)-amino-4-oxopyrimidine <=> 7,8-Dihydroneopterin 3'-triphosphate. Reaction R04639 (folE), as in step 4 of module M00126.
(5) 7,8-Dihydroneopterin 3'-triphosphate <=> 6-Carboxy-5,6,7,8-tetrahydropterin. 7,8-Dihydroneopterin 3'-triphosphate + H2O <=> 6-Carboxy-5,6,7,8-tetrahydropterin + Acetaldehyde + Triphosphate (R09959, EC 4.1.2.50). Catalysed by 6-pyruvoyltetrahydropterin/6-carboxytetrahydropterin synthase: SMCB_2109.
(6) 6-Carboxy-5,6,7,8-tetrahydropterin <=> 7-Carboxy-7-carbaguanine. 6-Carboxy-5,6,7,8-tetrahydropterin <=> 7-Carboxy-7-carbaguanine + Ammonia (R10002, EC 4.3.99.3). Catalysed by 7-carboxy-7-deazaguanine synthase: SMCB_2108.
(7) 7-Carboxy-7-carbaguanine <=> 7-Cyano-7-carbaguanine. 2 ATP + Ammonia + 7-Carboxy-7-carbaguanine <=> 2 AMP + 2 Diphosphate + 7-Cyano-7-carbaguanine (R09978, EC 6.3.4.20). Catalysed by 7-cyano-7-deazaguanine synthase: SMCB_2110.
(8) 7-Cyano-7-carbaguanine <=> 7-Aminomethyl-7-carbaguanine. 7-Aminomethyl-7-carbaguanine + 2 NADP+ <=> 7-Cyano-7-carbaguanine + 2 NADPH + 2 H+ (R07605, EC 1.7.1.13). Catalysed by 7-cyano-7-deazaguanine reductase: SMCB_0492.

Shikimate pathway, phosphoenolpyruvate + erythrose-4P => chorismate (module M00022, complete in this genome):
(1) Phosphoenolpyruvate + D-Erythrose 4-phosphate <=> 2-Dehydro-3-deoxy-D-arabino-heptonate 7-phosphate. Phosphoenolpyruvate + D-Erythrose 4-phosphate + H2O <=> 2-Dehydro-3-deoxy-D-arabino-heptonate 7-phosphate + Orthophosphate (R01826, EC 2.5.1.54). Catalysed by 3-deoxy-7-phosphoheptulonate synthase: aroG (SMCB_0082), aroF (SMCB_2382).
(2) 2-Dehydro-3-deoxy-D-arabino-heptonate 7-phosphate <=> 3-Dehydroquinate. 2-Dehydro-3-deoxy-D-arabino-heptonate 7-phosphate <=> 3-Dehydroquinate + Orthophosphate (R03083, EC 4.2.3.4). Catalysed by 3-dehydroquinate synthase: SMCB_1252, aroB (SMCB_1881).
(3) 3-Dehydroquinate <=> 3-Dehydroshikimate. 3-Dehydroquinate <=> 3-Dehydroshikimate + H2O (R03084, EC 4.2.1.10). Catalysed by 3-dehydroquinate dehydratase II: aroQ (SMCB_0860).
(4) 3-Dehydroshikimate <=> Shikimate. Shikimate + NADP+ <=> 3-Dehydroshikimate + NADPH + H+ (R02413, EC 1.1.1.25). Catalysed by shikimate dehydrogenase: aroE (SMCB_1021).
(5) Shikimate <=> Shikimate 3-phosphate. ATP + Shikimate <=> ADP + Shikimate 3-phosphate (R02412, EC 2.7.1.71). Catalysed by shikimate kinase: aroK (SMCB_1882).
(6) Shikimate 3-phosphate <=> 5-O-(1-Carboxyvinyl)-3-phosphoshikimate. Phosphoenolpyruvate + Shikimate 3-phosphate <=> Orthophosphate + 5-O-(1-Carboxyvinyl)-3-phosphoshikimate (R03460, EC 2.5.1.19). Catalysed by 3-phosphoshikimate 1-carboxyvinyltransferase: SMCB_0734.
(7) 5-O-(1-Carboxyvinyl)-3-phosphoshikimate <=> Chorismate. 5-O-(1-Carboxyvinyl)-3-phosphoshikimate <=> Chorismate + Orthophosphate (R01714, EC 4.2.3.5). Catalysed by chorismate synthase: aroC (SMCB_0859).

Glyoxylate cycle (module M00012, complete in this genome):
(1) Acetyl-CoA + Oxaloacetate <=> Citrate. Reaction R00351 (SMCB_1642), as in step 1 of module M00009.
(2) Citrate <=> cis-Aconitate. Reaction R01325 (acnB), as in step 2 of module M00009.
(3) cis-Aconitate <=> Isocitrate. Reaction R01900 (acnB), as in step 2 of module M00009.
(4) Isocitrate <=> Glyoxylate. Isocitrate <=> Succinate + Glyoxylate (R00479, EC 4.1.3.1). Catalysed by isocitrate/methylisocitrate lyase: SMCB_1209.
(5) Acetyl-CoA + Glyoxylate <=> (S)-Malate. (S)-Malate + CoA <=> Acetyl-CoA + H2O + Glyoxylate (R00472, EC 2.3.3.9). Catalysed by malate synthase: SMCB_2173. Alternatively: L-Malyl-CoA <=> Acetyl-CoA + Glyoxylate (R00473, EC 4.1.3.24). Catalysed by malyl-CoA/(S)-citramalyl-CoA lyase: SMCB_1586. Then: L-Malyl-CoA + H2O <=> (S)-Malate + CoA (R10612). No gene is listed for this reaction.
(6) (S)-Malate <=> Oxaloacetate. Reaction R00342 (SMCB_1635), as in step 10 of module M00009.

UDP-MurNAc biosynthesis, Fru-6P => UDP-MurNAc (module M00995, complete in this genome):
(1) D-Fructose 6-phosphate <=> D-Glucosamine 6-phosphate. L-Glutamine + D-Fructose 6-phosphate <=> L-Glutamate + D-Glucosamine 6-phosphate (R00768, EC 2.6.1.16). Catalysed by glutamine---fructose-6-phosphate transaminase (isomerizing): glmS (SMCB_0131).
(2) D-Glucosamine 6-phosphate <=> alpha-D-Glucosamine 1-phosphate. alpha-D-Glucosamine 1-phosphate <=> D-Glucosamine 6-phosphate (R02060, EC 5.4.2.10). Catalysed by phosphoglucosamine mutase: SMCB_1352.
(3) alpha-D-Glucosamine 1-phosphate <=> N-Acetyl-alpha-D-glucosamine 1-phosphate. Acetyl-CoA + alpha-D-Glucosamine 1-phosphate <=> CoA + N-Acetyl-alpha-D-glucosamine 1-phosphate (R05332, EC 2.3.1.157). Catalysed by bifunctional UDP-N-acetylglucosamine pyrophosphorylase / glucosamine-1-phosphate N-acetyltransferase: SMCB_0129.
(4) N-Acetyl-alpha-D-glucosamine 1-phosphate <=> UDP-N-acetyl-alpha-D-glucosamine. UTP + N-Acetyl-alpha-D-glucosamine 1-phosphate <=> Diphosphate + UDP-N-acetyl-alpha-D-glucosamine (R00416, EC 2.7.7.23). Catalysed by bifunctional UDP-N-acetylglucosamine pyrophosphorylase / glucosamine-1-phosphate N-acetyltransferase: SMCB_0129.
(5) UDP-N-acetyl-alpha-D-glucosamine <=> UDP-N-acetyl-3-(1-carboxyvinyl)-D-glucosamine. Phosphoenolpyruvate + UDP-N-acetyl-alpha-D-glucosamine <=> UDP-N-acetyl-3-(1-carboxyvinyl)-D-glucosamine + Orthophosphate (R00660, EC 2.5.1.7). Catalysed by UDP-N-acetylglucosamine 1-carboxyvinyltransferase: murA (SMCB_1865).
(6) UDP-N-acetyl-3-(1-carboxyvinyl)-D-glucosamine <=> UDP-N-acetylmuramate. UDP-N-acetylmuramate + NAD+ <=> UDP-N-acetyl-3-(1-carboxyvinyl)-D-glucosamine + NADH + H+ (R03191, EC 1.3.1.98). Catalysed by UDP-N-acetylmuramate dehydrogenase: SMCB_0516. Alternatively: UDP-N-acetylmuramate + NADP+ <=> UDP-N-acetyl-3-(1-carboxyvinyl)-D-glucosamine + NADPH + H+ (R03192, EC 1.3.1.98). Catalysed by UDP-N-acetylmuramate dehydrogenase: SMCB_0516.

Tryptophan biosynthesis, chorismate => tryptophan (module M00023, complete in this genome):
(1) Chorismate <=> Anthranilate. Chorismate + Ammonia <=> Anthranilate + Pyruvate + H2O (R00985, EC 4.1.3.27). Catalysed by anthranilate synthase component I: trpE (SMCB_2055); anthranilate synthase component II: SMCB_2053. Alternatively: Chorismate + L-Glutamine <=> Anthranilate + Pyruvate + L-Glutamate (R00986, EC 4.1.3.27). Catalysed by anthranilate synthase component I: trpE; anthranilate synthase component II: SMCB_2053.
(2) Anthranilate <=> N-(5-Phospho-D-ribosyl)anthranilate. N-(5-Phospho-D-ribosyl)anthranilate + Diphosphate <=> Anthranilate + 5-Phospho-alpha-D-ribose 1-diphosphate (R01073, EC 2.4.2.18). Catalysed by anthranilate phosphoribosyltransferase: trpD (SMCB_2052).
(3) N-(5-Phospho-D-ribosyl)anthranilate <=> 1-(2-Carboxyphenylamino)-1-deoxy-D-ribulose 5-phosphate (R03509, EC 5.3.1.24). Catalysed by phosphoribosylanthranilate isomerase: SMCB_1667.
(4) 1-(2-Carboxyphenylamino)-1-deoxy-D-ribulose 5-phosphate <=> Indoleglycerol phosphate. 1-(2-Carboxyphenylamino)-1-deoxy-D-ribulose 5-phosphate <=> Indoleglycerol phosphate + CO2 + H2O (R03508, EC 4.1.1.48). Catalysed by indole-3-glycerol phosphate synthase: trpC (SMCB_2051).
(5) Indoleglycerol phosphate <=> L-Tryptophan. L-Serine + Indoleglycerol phosphate <=> L-Tryptophan + D-Glyceraldehyde 3-phosphate + H2O (R02722, EC 4.2.1.20). Catalysed by tryptophan synthase alpha chain: trpA (SMCB_1669); tryptophan synthase beta chain: trpB (SMCB_1668); tryptophan synthase beta chain: SMCB_0409.

Threonine biosynthesis, aspartate => homoserine => threonine (module M00018, complete in this genome):
(1) L-Aspartate <=> 4-Phospho-L-aspartate. Reaction R00480 (lysC), as in step 1 of module M00016.
(2) 4-Phospho-L-aspartate <=> L-Aspartate 4-semialdehyde. Reaction R02291 (SMCB_1663), as in step 2 of module M00016.
(3) L-Aspartate 4-semialdehyde <=> L-Homoserine. L-Homoserine + NAD+ <=> L-Aspartate 4-semialdehyde + NADH + H+ (R01773, EC 1.1.1.3). Catalysed by homoserine dehydrogenase: thrA (SMCB_1283). Alternatively: L-Homoserine + NADP+ <=> L-Aspartate 4-semialdehyde + NADPH + H+ (R01775, EC 1.1.1.3). Catalysed by homoserine dehydrogenase: thrA.
(4) L-Homoserine <=> O-Phospho-L-homoserine. ATP + L-Homoserine <=> ADP + O-Phospho-L-homoserine (R01771, EC 2.7.1.39). Catalysed by homoserine kinase type II: SMCB_0280.
(5) O-Phospho-L-homoserine <=> L-Threonine. O-Phospho-L-homoserine + H2O <=> L-Threonine + Orthophosphate (R01466, EC 4.2.3.1). Catalysed by threonine synthase: thrC (SMCB_1282).

Pyrimidine deoxyribonucleotide biosynthesis, UDP => dTTP (module M00938, complete in this genome):
(1) UDP <=> dUDP. Reaction R02018 (SMCB_0085, nrdA, nrdB), as in step 7 of module M00053.
(2) dUDP <=> dUTP. Reaction R02331 (ndk), as in step 8 of module M00053.
(3) dUTP <=> dUMP. dUTP + H2O <=> dUMP + Diphosphate (R02100, EC 3.6.1.23). Catalysed by dUTP diphosphatase: dut (SMCB_0291).
(4) dUMP <=> dTMP. dUMP + 5,10-Methylenetetrahydrofolate <=> Dihydrofolate + dTMP (R02101, EC 2.1.1.45). Catalysed by thymidylate synthase: thyA (SMCB_0852).
(5) dTMP <=> dTDP. ATP + dTMP <=> ADP + dTDP (R02094, EC 2.7.4.9). Catalysed by dTMP kinase: tmk (SMCB_0930).
(6) dTDP <=> dTTP. ATP + dTDP <=> ADP + dTTP (R02093, EC 2.7.4.6). Catalysed by nucleoside-diphosphate kinase: ndk.

Ornithine biosynthesis, glutamate => ornithine (module M00028, complete in this genome):
(1) L-Glutamate <=> N-Acetyl-L-glutamate. Acetyl-CoA + L-Glutamate <=> CoA + N-Acetyl-L-glutamate (R00259, EC 2.3.1.1). Catalysed by glutamate N-acetyltransferase / amino-acid N-acetyltransferase: SMCB_0136; amino-acid N-acetyltransferase: SMCB_0294.
(2) N-Acetyl-L-glutamate <=> N-Acetyl-L-glutamate 5-phosphate. ATP + N-Acetyl-L-glutamate <=> ADP + N-Acetyl-L-glutamate 5-phosphate (R02649, EC 2.7.2.8). Catalysed by acetylglutamate kinase: SMCB_0188.
(3) N-Acetyl-L-glutamate 5-phosphate <=> N-Acetyl-L-glutamate 5-semialdehyde. N-Acetyl-L-glutamate 5-semialdehyde + Orthophosphate + NADP+ <=> N-Acetyl-L-glutamate 5-phosphate + NADPH + H+ (R03443, EC 1.2.1.38). Catalysed by N-acetyl-gamma-glutamyl-phosphate reductase: SMCB_1801.
(4) N-Acetyl-L-glutamate 5-semialdehyde <=> N-Acetylornithine. N-Acetylornithine + 2-Oxoglutarate <=> N-Acetyl-L-glutamate 5-semialdehyde + L-Glutamate (R02283, EC 2.6.1.11). Catalysed by acetylornithine/N-succinyldiaminopimelate aminotransferase: SMCB_1512.
(5) N-Acetylornithine <=> L-Ornithine. N-Acetylornithine + L-Glutamate <=> L-Ornithine + N-Acetyl-L-glutamate (R02282, EC 2.3.1.35). Catalysed by glutamate N-acetyltransferase / amino-acid N-acetyltransferase: SMCB_0136.

Guanine ribonucleotide biosynthesis, IMP => GDP,GTP (module M00050, complete in this genome):
(1) IMP <=> Xanthosine 5'-phosphate. IMP + NAD+ + H2O <=> Xanthosine 5'-phosphate + NADH + H+ (R01130, EC 1.1.1.205). Catalysed by IMP dehydrogenase: guaB (SMCB_1006).
(2) Xanthosine 5'-phosphate <=> GMP. ATP + Xanthosine 5'-phosphate + Ammonia <=> AMP + Diphosphate + GMP (R01230, EC 6.3.5.2). Catalysed by GMP synthase (glutamine-hydrolysing): guaA (SMCB_1005). Alternatively: ATP + Xanthosine 5'-phosphate + L-Glutamine + H2O <=> AMP + Diphosphate + GMP + L-Glutamate (R01231, EC 6.3.5.2). Catalysed by GMP synthase (glutamine-hydrolysing): guaA.
(3) GMP <=> GDP. ATP + GMP <=> ADP + GDP (R00332, EC 2.7.4.8). Catalysed by guanylate kinase: gmk (SMCB_1190).
(4) GDP <=> GTP. ATP + GDP <=> ADP + GTP (R00330, EC 2.7.4.6). Catalysed by nucleoside-diphosphate kinase: ndk.

Pyrimidine ribonucleotide biosynthesis, UMP => UDP/UTP,CDP/CTP (module M00052, complete in this genome):
(1) UMP <=> UDP. ATP + UMP <=> ADP + UDP (R00158, EC 2.7.4.22). Catalysed by uridylate kinase: pyrH (SMCB_1329).
